Lactobacillus reuteri mlc3 (Tjmoutinho/Lactobacillus): Geraniol degradation
Organism: Limosilactobacillus reuteri subsp. pararodentium
4 reactions and 2 genes.
The model file names no subsystems; reactions are grouped by the subsystem or pathway that their identifiers have in BiGG, VMH, KEGG or MetaCyc, so a group may be only a fragment of its pathway.

1. rxn07875 (rxn07875_c), EC 1.2.1.-, 1.2.1.86
   H2O + NAD + Geranial <-> NADH + 2 H+ + Geranic acid  (cytosol)
   Genes: 863369_._3_._peg_._1819

2. rxn07876 (rxn07876_c), EC 1.2.1.-
   H2O + NAD + (R)-(+)-Citronellal <-> NADH + 2 H+ + Citronellate  (cytosol)
   Genes: 863369_._3_._peg_._1819

3. rxn07885 (rxn07885_c), EC 1.2.1.-
   H2O + NAD + (S)-(-)-Citronellal <-> NADH + 2 H+ + Citronellate  (cytosol)
   Genes: 863369_._3_._peg_._1819

4. 3-hydroxy-5-methylhex-4-enoyl-CoA:NAD+ oxidoreductase (rxn07883_c), EC 1.1.1.35
   NAD + 3-Hydroxy-5-methylhex-4-enoyl-CoA <-> NADH + H+ + 5-Methyl-3-oxo-4-hexenoyl-CoA  (cytosol)
   Genes: 863369_._3_._peg_._432

Genes: 863369_._3_._peg_._1819, 863369_._3_._peg_._432